Sialic Acid Metabolism in Kineococcus radiotolerans SRS30216 = ATCC BAA-149
Subsystem of Kineococcus radiotolerans SRS30216 SEED model (ModelSEED/ProjectNotebooks), a genome-scale metabolic model of Kineococcus radiotolerans SRS30216 = ATCC BAA-149. It holds 4 reactions and 3 genes.

reaction | equation | compartment | EC | gene rule | PMID
Acetyl-CoA:D-glucosamine-1-phosphate N-acetyltransferase | Acetyl-CoA + D-Glucosamine1-phosphate → CoA + H+ + N-Acetyl-D-glucosamine1-phosphate | cytosol | 2.3.1.157 | peg.1046 | -
UTP:N-acetyl-alpha-D-glucosamine-1-phosphate uridylyltransferase | UTP + N-Acetyl-D-glucosamine1-phosphate ⇌ PPi + UDP-N-acetylglucosamine | cytosol | 2.7.7.23 | peg.1046 | -
UDP-N-acetyl-D-glucosamine 2-epimerase | UDP-N-acetylglucosamine ⇌ UDP-N-acetyl-D-mannosamine | cytosol | 5.1.3.14 | peg.622 | -
D-Glucosamine 1-phosphate 1,6-phosphomutase | D-Glucosamine1-phosphate ⇌ D-Glucosamine phosphate | cytosol | 5.4.2.10 | peg.1871 | -